Synthesis and degradation of ketone bodies in Legionella hackeliae
Subsystem of KBase model GCF_000953655.1, a genome-scale metabolic model of Legionella hackeliae. It holds 3 reactions and 2 genes.
The model file names no subsystems; reactions are grouped by the subsystem or pathway that their identifiers have in BiGG, VMH, KEGG or MetaCyc, so a group may be only a fragment of its pathway.

- NAD + (R)-3-Hydroxybutanoate <=> NADH + H+ + Acetoacetate in the cytosol. (R)-3-Hydroxybutanoate:NAD+ oxidoreductase (EC 1.1.1.30), encoded by LHA_RS04270.
- HMG-CoA <=> Acetyl-CoA + Acetoacetate in the cytosol. (S)-3-hydroxy-3-methylglutaryl-CoA acetoacetate-lyase (acetyl-CoA-forming) (EC 4.1.3.4), encoded by LHA_RS03645.
- Succinate + Acetoacetyl-CoA => Succinyl-CoA + Acetoacetate in the cytosol. succinyl-CoA:acetoacetate CoA-transferase (EC 2.8.3.5), no gene assigned.